One subsystem of Recon3D_copy (cdanielmachado/fluxbound), a genome-scale metabolic model of Homo sapiens: 9 reactions and 100 genes (part 90 of 92).
The model file names no subsystems; reactions are grouped by the subsystem or pathway that their identifiers have in BiGG, VMH, KEGG or MetaCyc, so a group may be only a fragment of its pathway.

(continued) and DMAC2L and NSF and ATP5F1A and ATP5F1B and ATP5F1C and ATP5F1D and ATP5F1E and ATP5PB and ATP5MC2 and ATP5ME and ATP5PF and ATP5PO and ATP5MF) or (ATP5PD and ATP5MG and ATP5MGL and DMAC2L and NSF and ATP5F1A and ATP5F1B and ATP5F1C and ATP5F1D and ATP5F1E and ATP5PB and ATP5MC2 and ATP5ME and ATP5PF and ATP5PO and ATP5MF) or (ATP5PD and ATP5MG and ATP5MGL and DMAC2L and NSF and ATP5F1A and ATP5F1B and ATP5F1C and ATP5F1D and ATP5F1E and ATP5PB and ATP5MC2 and ATP5ME and ATP5PF and ATP5PO and ATP5MF) or (ATP5PD and ATP5MG and ATP5MGL and DMAC2L and NSF and ATP5F1A and ATP5F1B and ATP5F1C and ATP5F1D and ATP5F1E and ATP5PB and ATP5MC2 and ATP5ME and ATP5PF and ATP5PO and ATP5MF) or (ATP5PD and ATP5MG and ATP5MGL and DMAC2L and NSF and ATP5F1A and ATP5F1B and ATP5F1C and ATP5F1D and ATP5F1E and ATP5PB and ATP5MC2 and ATP5ME and ATP5PF and ATP5PO and ATP5MF) or (ATP5PD and ATP5MG and ATP5MGL and DMAC2L and NSF and ATP5F1A and ATP5F1B and ATP5F1C and ATP5F1D and ATP5F1E and ATP5PB and ATP5MC2 and ATP5ME and ATP5PF and ATP5PO and ATP5MF) or (ATP5PD and ATP5MG and ATP5MGL and DMAC2L and NSF and ATP5F1A and ATP5F1B and ATP5F1C and ATP5F1D and ATP5F1E and ATP5PB and ATP5MC2 and ATP5ME and ATP5PF and ATP5PO and ATP5MF) or (ATP5PD and ATP5MG and ATP5MGL and DMAC2L and NSF and ATP5F1A and ATP5F1B and ATP5F1C and ATP5F1D and ATP5F1E and ATP5PB and ATP5MC2 and ATP5ME and ATP5PF and ATP5PO and ATP5MF) or (ATP5PD and ATP5MG and ATP5MGL and DMAC2L and NSF and ATP5F1A and ATP5F1B and ATP5F1C and ATP5F1D and ATP5F1E and ATP5PB and ATP5MC2 and ATP5ME and ATP5PF and ATP5PO and ATP5MF) or (ATP5PD and ATP5MG and ATP5MGL and DMAC2L and NSF and ATP5F1A and ATP5F1B and ATP5F1C and ATP5F1D and ATP5F1E and ATP5PB and ATP5MC2 and ATP5ME and ATP5PF and ATP5PO and ATP5MF) or (ATP5PD and ATP5MG and ATP5MGL and DMAC2L and NSF and ATP5F1A and ATP5F1B and ATP5F1C and ATP5F1D and ATP5F1E and ATP5PB and ATP5MC2 and ATP5ME and ATP5PF and ATP5PO and ATP5MF) or (ATP5PD and ATP5MG and ATP5MGL and DMAC2L and NSF and ATP5F1A and ATP5F1B and ATP5F1C and ATP5F1D and ATP5F1E and ATP5PB and ATP5MC2 and ATP5ME and ATP5PF and ATP5PO and ATP5MF) or (ATP5PD and ATP5MG and ATP5MGL and DMAC2L and NSF and ATP5F1A and ATP5F1B and ATP5F1C and ATP5F1D and ATP5F1E and ATP5PB and ATP5MC2 and ATP5ME and ATP5PF and ATP5PO and ATP5MF) or (ATP5PD and ATP5MG and ATP5MGL and DMAC2L and NSF and ATP5F1A and ATP5F1B and ATP5F1C and ATP5F1D and ATP5F1E and ATP5PB and ATP5MC2 and ATP5ME and ATP5PF and ATP5PO and ATP5MF) or (ATP5PD and ATP5MG and ATP5MGL and DMAC2L and NSF and ATP5F1A and ATP5F1B and ATP5F1C and ATP5F1D and ATP5F1E and ATP5PB and ATP5MC2 and ATP5ME and ATP5PF and ATP5PO and ATP5MF) or (ATP5PD and ATP5MG and ATP5MGL and DMAC2L and NSF and ATP5F1A and ATP5F1B and ATP5F1C and ATP5F1D and ATP5F1E and ATP5PB and ATP5MC2 and ATP5ME and ATP5PF and ATP5PO and ATP5MF) or (ATP5PD and ATP5MG and ATP5MGL and DMAC2L and NSF and ATP5F1A and ATP5F1B and ATP5F1C and ATP5F1D and ATP5F1E and ATP5PB and ATP5MC2 and ATP5ME and ATP5PF and ATP5PO and ATP5MF) or (ATP5PD and ATP5MG and ATP5MGL and DMAC2L and NSF and ATP5F1A and ATP5F1B and ATP5F1C and ATP5F1D and ATP5F1E and ATP5PB and ATP5MC3 and ATP5ME and ATP5PF and ATP5PO and ATP5MF) or (ATP5PD and ATP5MG and ATP5MGL and DMAC2L and NSF and ATP5F1A and ATP5F1B and ATP5F1C and ATP5F1D and ATP5F1E and ATP5PB and ATP5MC3 and ATP5ME and ATP5PF and ATP5PO and ATP5MF) or (ATP5PD and ATP5MG and ATP5MGL and DMAC2L and NSF and ATP5F1A and ATP5F1B and ATP5F1C and ATP5F1D and ATP5F1E and ATP5PB and ATP5MC3 and ATP5ME and ATP5PF and ATP5PO and ATP5MF) or (ATP5PD and ATP5MG and ATP5MGL and DMAC2L and NSF and ATP5F1A and ATP5F1B and ATP5F1C and ATP5F1D and ATP5F1E and ATP5PB and ATP5MC3 and ATP5ME and ATP5PF and ATP5PO and ATP5MF) or (ATP5PD and ATP5MG and ATP5MGL and DMAC2L and NSF and ATP5F1A and ATP5F1B and ATP5F1C and ATP5F1D and ATP5F1E and ATP5PB and ATP5MC3 and ATP5ME and ATP5PF and ATP5PO and ATP5MF) or (ATP5PD and ATP5MG and ATP5MGL and DMAC2L and NSF and ATP5F1A and ATP5F1B and ATP5F1C and ATP5F1D and ATP5F1E and ATP5PB and ATP5MC3 and ATP5ME and ATP5PF and ATP5PO and ATP5MF) or (ATP5PD and ATP5MG and ATP5MGL and DMAC2L and NSF and ATP5F1A and ATP5F1B and ATP5F1C and ATP5F1D and ATP5F1E and ATP5PB and ATP5MC3 and ATP5ME and ATP5PF and ATP5PO and ATP5MF) or (ATP5PD and ATP5MG and ATP5MGL and DMAC2L and NSF and ATP5F1A and ATP5F1B and ATP5F1C and ATP5F1D and ATP5F1E and ATP5PB and ATP5MC3 and ATP5ME and ATP5PF and ATP5PO and ATP5MF) or (ATP5PD and ATP5MG and ATP5MGL and DMAC2L and NSF and ATP5F1A and ATP5F1B and ATP5F1C and ATP5F1D and ATP5F1E and ATP5PB and ATP5MC3 and ATP5ME and ATP5PF and ATP5PO and ATP5MF) or (ATP5PD and ATP5MG and ATP5MGL and DMAC2L and NSF and ATP5F1A and ATP5F1B and ATP5F1C and ATP5F1D and ATP5F1E and ATP5PB and ATP5MC3 and ATP5ME and ATP5PF and ATP5PO and ATP5MF) or (ATP5PD and ATP5MG and ATP5MGL and DMAC2L and NSF and ATP5F1A and ATP5F1B and ATP5F1C and ATP5F1D and ATP5F1E and ATP5PB and ATP5MC3 and ATP5ME and ATP5PF and ATP5PO and ATP5MF) or (ATP5PD and ATP5MG and ATP5MGL and DMAC2L and NSF and ATP5F1A and ATP5F1B and ATP5F1C and ATP5F1D and ATP5F1E and ATP5PB and ATP5MC3 and ATP5ME and ATP5PF and ATP5PO and ATP5MF) or (ATP5PD and ATP5MG and ATP5MGL and DMAC2L and NSF and ATP5F1A and ATP5F1B and ATP5F1C and ATP5F1D and ATP5F1E and ATP5PB and ATP5MC3 and ATP5ME and ATP5PF and ATP5PO and ATP5MF) or (ATP5PD and ATP5MG and ATP5MGL and DMAC2L and NSF and ATP5F1A and ATP5F1B and ATP5F1C and ATP5F1D and ATP5F1E and ATP5PB and ATP5MC3 and ATP5ME and ATP5PF and ATP5PO and ATP5MF) or (ATP5PD and ATP5MG and ATP5MGL and DMAC2L and NSF and ATP5F1A and ATP5F1B and ATP5F1C and ATP5F1D and ATP5F1E and ATP5PB and ATP5MC3 and ATP5ME and ATP5PF and ATP5PO and ATP5MF) or (ATP5PD and ATP5MG and ATP5MGL and DMAC2L and NSF and ATP5F1A and ATP5F1B and ATP5F1C and ATP5F1D and ATP5F1E and ATP5PB and ATP5MC3 and ATP5ME and ATP5PF and ATP5PO and ATP5MF) or (ATP5PD and ATP5MG and ATP5MGL and DMAC2L and NSF and ATP5F1A and ATP5F1B and ATP5F1C and ATP5F1D and ATP5F1E and ATP5PB and ATP5MC3 and ATP5ME and ATP5PF and ATP5PO and ATP5MF) or (ATP5PD and ATP5MG and ATP5MGL and DMAC2L and NSF and ATP5F1A and ATP5F1B and ATP5F1C and ATP5F1D and ATP5F1E and ATP5PB and ATP5MC3 and ATP5ME and ATP5PF and ATP5PO and ATP5MF) or (ATP5PD and ATP5MG and ATP5MGL and DMAC2L and NSF and ATP5F1A and ATP5F1B and ATP5F1C and ATP5F1D and ATP5F1E and ATP5PB and ATP5MC3 and ATP5ME and ATP5PF and ATP5PO and ATP5MF) or (ATP5PD and ATP5MG and ATP5MGL and DMAC2L and NSF and ATP5F1A and ATP5F1B and ATP5F1C and ATP5F1D and ATP5F1E and ATP5PB and ATP5MC3 and ATP5ME and ATP5PF and ATP5PO and ATP5MF) or (ATP5PD and ATP5MG and ATP5MGL and DMAC2L and NSF and ATP5F1A and ATP5F1B and ATP5F1C and ATP5F1D and ATP5F1E and ATP5PB and ATP5MC3 and ATP5ME and ATP5PF and ATP5PO and ATP5MF) or (ATP5PD and ATP5MG and ATP5MGL and DMAC2L and NSF and ATP5F1A and ATP5F1B and ATP5F1C and ATP5F1D and ATP5F1E and ATP5PB and ATP5MC3 and ATP5ME and ATP5PF and ATP5PO and ATP5MF) or (ATP5PD and ATP5MG and ATP5MGL and DMAC2L and NSF and ATP5F1A and ATP5F1B and ATP5F1C and ATP5F1D and ATP5F1E and ATP5PB and ATP5MC3 and ATP5ME and ATP5PF and ATP5PO and ATP5MF) or (ATP5PD and ATP5MG and ATP5MGL and DMAC2L and NSF and ATP5F1A and ATP5F1B and ATP5F1C and ATP5F1D and ATP5F1E and ATP5PB and ATP5MC3 and ATP5ME and ATP5PF and ATP5PO and ATP5MF) or (ATP5PD and ATP5MG and ATP5MGL and DMAC2L and NSF and ATP5F1A and ATP5F1B and ATP5F1C and ATP5F1D and ATP5F1E and ATP5PB and ATP5MC3 and ATP5ME and ATP5PF and ATP5PO and ATP5MF) or (ATP5PD and ATP5MG and ATP5MGL and DMAC2L and NSF and ATP5F1A and ATP5F1B and ATP5F1C and ATP5F1D and ATP5F1E and ATP5PB and ATP5MC3 and ATP5ME and ATP5PF and ATP5PO and ATP5MF) or (ATP5PD and ATP5MG and ATP5MGL and DMAC2L and NSF and ATP5F1A and ATP5F1B and ATP5F1C and ATP5F1D and ATP5F1E and ATP5PB and ATP5MC3 and ATP5ME and ATP5PF and ATP5PO and ATP5MF) or (ATP5PD and ATP5MG and ATP5MGL and DMAC2L and NSF and ATP5F1A and ATP5F1B and ATP5F1C and ATP5F1D and ATP5F1E and ATP5PB and ATP5MC3 and ATP5ME and ATP5PF and ATP5PO and ATP5MF) or (ATP5PD and ATP5MG and ATP5MGL and DMAC2L and NSF and ATP5F1A and ATP5F1B and ATP5F1C and ATP5F1D and ATP5F1E and ATP5PB and ATP5MC3 and ATP5ME and ATP5PF and ATP5PO and ATP5MF) or (ATP5PD and ATP5MG and ATP5MGL and DMAC2L and NSF and ATP5F1A and ATP5F1B and ATP5F1C and ATP5F1D and ATP5F1E and ATP5PB and ATP5MC3 and ATP5ME and ATP5PF and ATP5PO and ATP5MF) or (ATP5PD and ATP5MG and ATP5MGL and DMAC2L and NSF and ATP5F1A and ATP5F1B and ATP5F1C and ATP5F1D and ATP5F1E and ATP5PB and ATP5MC3 and ATP5ME and ATP5PF and ATP5PO and ATP5MF) or (ATP5PD and ATP5MG and ATP5MGL and DMAC2L and NSF and ATP5F1A and ATP5F1B and ATP5F1C and ATP5F1D and ATP5F1E and ATP5PB and ATP5MC3 and ATP5ME and ATP5PF and ATP5PO and ATP5MF) or (ATP5PD and ATP5MG and ATP5MGL and DMAC2L and NSF and ATP5F1A and ATP5F1B and ATP5F1C and ATP5F1D and ATP5F1E and ATP5PB and ATP5MC3 and ATP5ME and ATP5PF and ATP5PO and ATP5MF) or (ATP5PD and ATP5MG and ATP5MGL and DMAC2L and NSF and ATP5F1A and ATP5F1B and ATP5F1C and ATP5F1D and ATP5F1E and ATP5PB and ATP5MC3 and ATP5ME and ATP5PF and ATP5PO and ATP5MF) or (ATP5PD and ATP5MG and ATP5MGL and DMAC2L and NSF and ATP5F1A and ATP5F1B and ATP5F1C and ATP5F1D and ATP5F1E and ATP5PB and ATP5MC3 and ATP5ME and ATP5PF and ATP5PO and ATP5MF) or (ATP5PD and ATP5MG and ATP5MGL and DMAC2L and NSF and ATP5F1A and ATP5F1B and ATP5F1C and ATP5F1D and ATP5F1E and ATP5PB and ATP5MC3 and ATP5ME and ATP5PF and ATP5PO and ATP5MF) or (ATP5PD and ATP5MG and ATP5MGL and DMAC2L and NSF and ATP5F1A and ATP5F1B and ATP5F1C and ATP5F1D and ATP5F1E and ATP5PB and ATP5MC3 and ATP5ME and ATP5PF and ATP5PO and ATP5MF) or (ATP5PD and ATP5MG and ATP5MGL and DMAC2L and NSF and ATP5F1A and ATP5F1B and ATP5F1C and ATP5F1D and ATP5F1E and ATP5PB and ATP5MC3 and ATP5ME and ATP5PF and ATP5PO and ATP5MF) or (ATP5PD and ATP5MG and ATP5MGL and DMAC2L and NSF and ATP5F1A and ATP5F1B and ATP5F1C and ATP5F1D and ATP5F1E and ATP5PB and ATP5MC3 and ATP5ME and ATP5PF and ATP5PO and ATP5MF) or (ATP5PD and ATP5MG and ATP5MGL and DMAC2L and NSF and ATP5F1A and ATP5F1B and ATP5F1C and ATP5F1D and ATP5F1E and ATP5PB and ATP5MC3 and ATP5ME and ATP5PF and ATP5PO and ATP5MF) or (ATP5PD and ATP5MG and ATP5MGL and DMAC2L and NSF and ATP5F1A and ATP5F1B and ATP5F1C and ATP5F1D and ATP5F1E and ATP5PB and ATP5MC3 and ATP5ME and ATP5PF and ATP5PO and ATP5MF) or (ATP5PD and ATP5MG and ATP5MGL and DMAC2L and NSF and ATP5F1A and ATP5F1B and ATP5F1C and ATP5F1D and ATP5F1E and ATP5PB and ATP5MC3 and ATP5ME and ATP5PF and ATP5PO and ATP5MF) or (ATP5PD and ATP5MG and ATP5MGL and DMAC2L and NSF and ATP5F1A and ATP5F1B and ATP5F1C and ATP5F1D and ATP5F1E and ATP5PB and ATP5MC3 and ATP5ME and ATP5PF and ATP5PO and ATP5MF) or (ATP5PD and ATP5MG and ATP5MGL and DMAC2L and NSF and ATP5F1A and ATP5F1B and ATP5F1C and ATP5F1D and ATP5F1E and ATP5PB and ATP5MC3 and ATP5ME and ATP5PF and ATP5PO and ATP5MF) or (ATP5PD and ATP5MG and ATP5MGL and DMAC2L and NSF and ATP5F1A and ATP5F1B and ATP5F1C and ATP5F1D and ATP5F1E and ATP5PB and ATP5MC3 and ATP5ME and ATP5PF and ATP5PO and ATP5MF) or (ATP5PD and ATP5MG and ATP5MGL and DMAC2L and NSF and ATP5F1A and ATP5F1B and ATP5F1C and ATP5F1D and ATP5F1E and ATP5PB and ATP5MC1 and ATP5ME and ATP5PF and ATP5PO and ATP5MF) or (ATP5PD and ATP5MG and ATP5MGL and DMAC2L and NSF and ATP5F1A and ATP5F1B and ATP5F1C and ATP5F1D and ATP5F1E and ATP5PB and ATP5MC1 and ATP5ME and ATP5PF and ATP5PO and ATP5MF) or (ATP5PD and ATP5MG and ATP5MGL and DMAC2L and NSF and ATP5F1A and ATP5F1B and ATP5F1C and ATP5F1D and ATP5F1E and ATP5PB and ATP5MC1 and ATP5ME and ATP5PF and ATP5PO and ATP5MF) or (ATP5PD and ATP5MG and ATP5MGL and DMAC2L and NSF and ATP5F1A and ATP5F1B and ATP5F1C and ATP5F1D and ATP5F1E and ATP5PB and ATP5MC1 and ATP5ME and ATP5PF and ATP5PO and ATP5MF) or (ATP5PD and ATP5MG and ATP5MGL and DMAC2L and NSF and ATP5F1A and ATP5F1B and ATP5F1C and ATP5F1D and ATP5F1E and ATP5PB and ATP5MC1 and ATP5ME and ATP5PF and ATP5PO and ATP5MF) or (ATP5PD and ATP5MG and ATP5MGL and DMAC2L and NSF and ATP5F1A and ATP5F1B and ATP5F1C and ATP5F1D and ATP5F1E and ATP5PB and ATP5MC1 and ATP5ME and ATP5PF and ATP5PO and ATP5MF) or (ATP5PD and ATP5MG and ATP5MGL and DMAC2L and NSF and ATP5F1A and ATP5F1B and ATP5F1C and ATP5F1D and ATP5F1E and ATP5PB and ATP5MC1 and ATP5ME and ATP5PF and ATP5PO and ATP5MF) or (ATP5PD and ATP5MG and ATP5MGL and DMAC2L and NSF and ATP5F1A and ATP5F1B and ATP5F1C and ATP5F1D and ATP5F1E and ATP5PB and ATP5MC1 and ATP5ME and ATP5PF and ATP5PO and ATP5MF) or (ATP5PD and ATP5MG and ATP5MGL and DMAC2L and NSF and ATP5F1A and ATP5F1B and ATP5F1C and ATP5F1D and ATP5F1E and ATP5PB and ATP5MC1 and ATP5ME and ATP5PF and ATP5PO and ATP5MF) or (ATP5PD and ATP5MG and ATP5MGL and DMAC2L and NSF and ATP5F1A and ATP5F1B and ATP5F1C and ATP5F1D and ATP5F1E and ATP5PB and ATP5MC1 and ATP5ME and ATP5PF and ATP5PO and ATP5MF) or (ATP5PD and ATP5MG and ATP5MGL and DMAC2L and NSF and ATP5F1A and ATP5F1B and ATP5F1C and ATP5F1D and ATP5F1E and ATP5PB and ATP5MC1 and ATP5ME and ATP5PF and ATP5PO and ATP5MF) or (ATP5PD and ATP5MG and ATP5MGL and DMAC2L and NSF and ATP5F1A and ATP5F1B and ATP5F1C and ATP5F1D and ATP5F1E and ATP5PB and ATP5MC1 and ATP5ME and ATP5PF and ATP5PO and ATP5MF) or (ATP5PD and ATP5MG and ATP5MGL and DMAC2L and NSF and ATP5F1A and ATP5F1B and ATP5F1C and ATP5F1D and ATP5F1E and ATP5PB and ATP5MC1 and ATP5ME and ATP5PF and ATP5PO and ATP5MF) or (ATP5PD and ATP5MG and ATP5MGL and DMAC2L and NSF and ATP5F1A and ATP5F1B and ATP5F1C and ATP5F1D and ATP5F1E and ATP5PB and ATP5MC1 and ATP5ME and ATP5PF and ATP5PO and ATP5MF) or (ATP5PD and ATP5MG and ATP5MGL and DMAC2L and NSF and ATP5F1A and ATP5F1B and ATP5F1C and ATP5F1D and ATP5F1E and ATP5PB and ATP5MC1 and ATP5ME and ATP5PF and ATP5PO and ATP5MF) or (ATP5PD and ATP5MG and ATP5MGL and DMAC2L and NSF and ATP5F1A and ATP5F1B and ATP5F1C and ATP5F1D and ATP5F1E and ATP5PB and ATP5MC1 and ATP5ME and ATP5PF and ATP5PO and ATP5MF) or (ATP5PD and ATP5MG and ATP5MGL and DMAC2L and NSF and ATP5F1A and ATP5F1B and ATP5F1C and ATP5F1D and ATP5F1E and ATP5PB and ATP5MC1 and ATP5ME and ATP5PF and ATP5PO and ATP5MF) or (ATP5PD and ATP5MG and ATP5MGL and DMAC2L and NSF and ATP5F1A and ATP5F1B and ATP5F1C and ATP5F1D and ATP5F1E and ATP5PB and ATP5MC1 and ATP5ME and ATP5PF and ATP5PO and ATP5MF) or (ATP5PD and ATP5MG and ATP5MGL and DMAC2L and NSF and ATP5F1A and ATP5F1B and ATP5F1C and ATP5F1D and ATP5F1E and ATP5PB and ATP5MC1 and ATP5ME and ATP5PF and ATP5PO and ATP5MF) or (ATP5PD and ATP5MG and ATP5MGL and DMAC2L and NSF and ATP5F1A and ATP5F1B and ATP5F1C and ATP5F1D and ATP5F1E and ATP5PB and ATP5MC1 and ATP5ME and ATP5PF and ATP5PO and ATP5MF) or (ATP5PD and ATP5MG and ATP5MGL and DMAC2L and NSF and ATP5F1A and ATP5F1B and ATP5F1C and ATP5F1D and ATP5F1E and ATP5PB and ATP5MC1 and ATP5ME and ATP5PF and ATP5PO and ATP5MF) or (ATP5PD and ATP5MG and ATP5MGL and DMAC2L and NSF and ATP5F1A and ATP5F1B and ATP5F1C and ATP5F1D and ATP5F1E and ATP5PB and ATP5MC1 and ATP5ME and ATP5PF and ATP5PO and ATP5MF) or (ATP5PD and ATP5MG and ATP5MGL and DMAC2L and NSF and ATP5F1A and ATP5F1B and ATP5F1C and ATP5F1D and ATP5F1E and ATP5PB and ATP5MC1 and ATP5ME and ATP5PF and ATP5PO and ATP5MF) or (ATP5PD and ATP5MG and ATP5MGL and DMAC2L and NSF and ATP5F1A and ATP5F1B and ATP5F1C and ATP5F1D and ATP5F1E and ATP5PB and ATP5MC1 and ATP5ME and ATP5PF and ATP5PO and ATP5MF) or (ATP5PD and ATP5MG and ATP5MGL and DMAC2L and NSF and ATP5F1A and ATP5F1B and ATP5F1C and ATP5F1D and ATP5F1E and ATP5PB and ATP5MC1 and ATP5ME and ATP5PF and ATP5PO and ATP5MF) or (ATP5PD and ATP5MG and ATP5MGL and DMAC2L and NSF and ATP5F1A and ATP5F1B and ATP5F1C and ATP5F1D and ATP5F1E and ATP5PB and ATP5MC1 and ATP5ME and ATP5PF and ATP5PO and ATP5MF) or (ATP5PD and ATP5MG and ATP5MGL and DMAC2L and NSF and ATP5F1A and ATP5F1B and ATP5F1C and ATP5F1D and ATP5F1E and ATP5PB and ATP5MC1 and ATP5ME and ATP5PF and ATP5PO and ATP5MF) or (ATP5PD and ATP5MG and ATP5MGL and DMAC2L and NSF and ATP5F1A and ATP5F1B and ATP5F1C and ATP5F1D and ATP5F1E and ATP5PB and ATP5MC1 and ATP5ME and ATP5PF and ATP5PO and ATP5MF) or (ATP5PD and ATP5MG and ATP5MGL and DMAC2L and NSF and ATP5F1A and ATP5F1B and ATP5F1C and ATP5F1D and ATP5F1E and ATP5PB and ATP5MC1 and ATP5ME and ATP5PF and ATP5PO and ATP5MF) or (ATP5PD and ATP5MG and ATP5MGL and DMAC2L and NSF and ATP5F1A and ATP5F1B and ATP5F1C and ATP5F1D and ATP5F1E and ATP5PB and ATP5MC1 and ATP5ME and ATP5PF and ATP5PO and ATP5MF) or (ATP5PD and ATP5MG and ATP5MGL and DMAC2L and NSF and ATP5F1A and ATP5F1B and ATP5F1C and ATP5F1D and ATP5F1E and ATP5PB and ATP5MC2 and ATP5ME and ATP5PF and ATP5PO and ATP5MF) or (ATP5PD and ATP5MG and ATP5MGL and DMAC2L and NSF and ATP5F1A and ATP5F1B and ATP5F1C and ATP5F1D and ATP5F1E and ATP5PB and ATP5MC2 and ATP5ME and ATP5PF and ATP5PO and ATP5MF) or (ATP5PD and ATP5MG and ATP5MGL and DMAC2L and NSF and ATP5F1A and ATP5F1B and ATP5F1C and ATP5F1D and ATP5F1E and ATP5PB and ATP5MC2 and ATP5ME and ATP5PF and ATP5PO and ATP5MF) or (ATP5PD and ATP5MG and ATP5MGL and DMAC2L and NSF and ATP5F1A and ATP5F1B and ATP5F1C and ATP5F1D and ATP5F1E and ATP5PB and ATP5MC2 and ATP5ME and ATP5PF and ATP5PO and ATP5MF) or (ATP5PD and ATP5MG and ATP5MGL and DMAC2L and NSF and ATP5F1A and ATP5F1B and ATP5F1C and ATP5F1D and ATP5F1E and ATP5PB and ATP5MC2 and ATP5ME and ATP5PF and ATP5PO and ATP5MF) or (ATP5PD and ATP5MG and ATP5MGL and DMAC2L and NSF and ATP5F1A and ATP5F1B and ATP5F1C and ATP5F1D and ATP5F1E and ATP5PB and ATP5MC2 and ATP5ME and ATP5PF and ATP5PO and ATP5MF) or (ATP5PD and ATP5MG and ATP5MGL and DMAC2L and NSF and ATP5F1A and ATP5F1B and ATP5F1C and ATP5F1D and ATP5F1E and ATP5PB and ATP5MC2 and ATP5ME and ATP5PF and ATP5PO and ATP5MF) or (ATP5PD and ATP5MG and ATP5MGL and DMAC2L and NSF and ATP5F1A and ATP5F1B and ATP5F1C and ATP5F1D and ATP5F1E and ATP5PB and ATP5MC2 and ATP5ME and ATP5PF and ATP5PO and ATP5MF) or (ATP5PD and ATP5MG and ATP5MGL and DMAC2L and NSF and ATP5F1A and ATP5F1B and ATP5F1C and ATP5F1D and ATP5F1E and ATP5PB and ATP5MC2 and ATP5ME and ATP5PF and ATP5PO and ATP5MF) or (ATP5PD and ATP5MG and ATP5MGL and DMAC2L and NSF and ATP5F1A and ATP5F1B and ATP5F1C and ATP5F1D and ATP5F1E and ATP5PB and ATP5MC2 and ATP5ME and ATP5PF and ATP5PO and ATP5MF) or (ATP5PD and ATP5MG and ATP5MGL and DMAC2L and NSF and ATP5F1A and ATP5F1B and ATP5F1C and ATP5F1D and ATP5F1E and ATP5PB and ATP5MC2 and ATP5ME and ATP5PF and ATP5PO and ATP5MF) or (ATP5PD and ATP5MG and ATP5MGL and DMAC2L and NSF and ATP5F1A and ATP5F1B and ATP5F1C and ATP5F1D and ATP5F1E and ATP5PB and ATP5MC2 and ATP5ME and ATP5PF and ATP5PO and ATP5MF) or (ATP5PD and ATP5MG and ATP5MGL and DMAC2L and NSF and ATP5F1A and ATP5F1B and ATP5F1C and ATP5F1D and ATP5F1E and ATP5PB and ATP5MC2 and ATP5ME and ATP5PF and ATP5PO and ATP5MF) or (ATP5PD and ATP5MG and ATP5MGL and DMAC2L and NSF and ATP5F1A and ATP5F1B and ATP5F1C and ATP5F1D and ATP5F1E and ATP5PB and ATP5MC2 and ATP5ME and ATP5PF and ATP5PO and ATP5MF) or (ATP5PD and ATP5MG and ATP5MGL and DMAC2L and NSF and ATP5F1A and ATP5F1B and ATP5F1C and ATP5F1D and ATP5F1E and ATP5PB and ATP5MC2 and ATP5ME and ATP5PF and ATP5PO and ATP5MF) or (ATP5PD and ATP5MG and ATP5MGL and DMAC2L and NSF and ATP5F1A and ATP5F1B and ATP5F1C and ATP5F1D and ATP5F1E and ATP5PB and ATP5MC2 and ATP5ME and ATP5PF and ATP5PO and ATP5MF) or (ATP5PD and ATP5MG and ATP5MGL and DMAC2L and NSF and ATP5F1A and ATP5F1B and ATP5F1C and ATP5F1D and ATP5F1E and ATP5PB and ATP5MC2 and ATP5ME and ATP5PF and ATP5PO and ATP5MF) or (ATP5PD and ATP5MG and ATP5MGL and DMAC2L and NSF and ATP5F1A and ATP5F1B and ATP5F1C and ATP5F1D and ATP5F1E and ATP5PB and ATP5MC2 and ATP5ME and ATP5PF and ATP5PO and ATP5MF) or (ATP5PD and ATP5MG and ATP5MGL and DMAC2L and NSF and ATP5F1A and ATP5F1B and ATP5F1C and ATP5F1D and ATP5F1E and ATP5PB and ATP5MC2 and ATP5ME and ATP5PF and ATP5PO and ATP5MF) or (ATP5PD and ATP5MG and ATP5MGL and DMAC2L and NSF and ATP5F1A and ATP5F1B and ATP5F1C and ATP5F1D and ATP5F1E and ATP5PB and ATP5MC2 and ATP5ME and ATP5PF and ATP5PO and ATP5MF) or (ATP5PD and ATP5MG and ATP5MGL and DMAC2L and NSF and ATP5F1A and ATP5F1B and ATP5F1C and ATP5F1D and ATP5F1E and ATP5PB and ATP5MC2 and ATP5ME and ATP5PF and ATP5PO and ATP5MF) or (ATP5PD and ATP5MG and ATP5MGL and DMAC2L and NSF and ATP5F1A and ATP5F1B and ATP5F1C and ATP5F1D and ATP5F1E and ATP5PB and ATP5MC2 and ATP5ME and ATP5PF and ATP5PO and ATP5MF) or (ATP5PD and ATP5MG and ATP5MGL and DMAC2L and NSF and ATP5F1A and ATP5F1B and ATP5F1C and ATP5F1D and ATP5F1E and ATP5PB and ATP5MC2 and ATP5ME and ATP5PF and ATP5PO and ATP5MF) or (ATP5PD and ATP5MG and ATP5MGL and DMAC2L and NSF and ATP5F1A and ATP5F1B and ATP5F1C and ATP5F1D and ATP5F1E and ATP5PB and ATP5MC2 and ATP5ME and ATP5PF and ATP5PO and ATP5MF) or (ATP5PD and ATP5MG and ATP5MGL and DMAC2L and NSF and ATP5F1A and ATP5F1B and ATP5F1C and ATP5F1D and ATP5F1E and ATP5PB and ATP5MC2 and ATP5ME and ATP5PF and ATP5PO and ATP5MF) or (ATP5PD and ATP5MG and ATP5MGL and DMAC2L and NSF and ATP5F1A and ATP5F1B and ATP5F1C and ATP5F1D and ATP5F1E and ATP5PB and ATP5MC2 and ATP5ME and ATP5PF and ATP5PO and ATP5MF) or (ATP5PD and ATP5MG and ATP5MGL and DMAC2L and NSF and ATP5F1A and ATP5F1B and ATP5F1C and ATP5F1D and ATP5F1E and ATP5PB and ATP5MC2 and ATP5ME and ATP5PF and ATP5PO and ATP5MF) or (ATP5PD and ATP5MG and ATP5MGL and DMAC2L and NSF and ATP5F1A and ATP5F1B and ATP5F1C and ATP5F1D and ATP5F1E and ATP5PB and ATP5MC2 and ATP5ME and ATP5PF and ATP5PO and ATP5MF) or (ATP5PD and ATP5MG and ATP5MGL and DMAC2L and NSF and ATP5F1A and ATP5F1B and ATP5F1C and ATP5F1D and ATP5F1E and ATP5PB and ATP5MC2 and ATP5ME and ATP5PF and ATP5PO and ATP5MF) or (ATP5PD and ATP5MG and ATP5MGL and DMAC2L and NSF and ATP5F1A and ATP5F1B and ATP5F1C and ATP5F1D and ATP5F1E and ATP5PB and ATP5MC2 and ATP5ME and ATP5PF and ATP5PO and ATP5MF) or (ATP5PD and ATP5MG and ATP5MGL and DMAC2L and NSF and ATP5F1A and ATP5F1B and ATP5F1C and ATP5F1D and ATP5F1E and ATP5PB and ATP5MC3 and ATP5ME and ATP5PF and ATP5PO and ATP5MF) or (ATP5PD and ATP5MG and ATP5MGL and DMAC2L and NSF and ATP5F1A and ATP5F1B and ATP5F1C and ATP5F1D and ATP5F1E and ATP5PB and ATP5MC3 and ATP5ME and ATP5PF and ATP5PO and ATP5MF) or (ATP5PD and ATP5MG and ATP5MGL and DMAC2L and NSF and ATP5F1A and ATP5F1B and ATP5F1C and ATP5F1D and ATP5F1E and ATP5PB and ATP5MC3 and ATP5ME and ATP5PF and ATP5PO and ATP5MF) or (ATP5PD and ATP5MG and ATP5MGL and DMAC2L and NSF and ATP5F1A and ATP5F1B and ATP5F1C and ATP5F1D and ATP5F1E and ATP5PB and ATP5MC3 and ATP5ME and ATP5PF and ATP5PO and ATP5MF) or (ATP5PD and ATP5MG and ATP5MGL and DMAC2L and NSF and ATP5F1A and ATP5F1B and ATP5F1C and ATP5F1D and ATP5F1E and ATP5PB and ATP5MC3 and ATP5ME and ATP5PF and ATP5PO and ATP5MF) or (ATP5PD and ATP5MG and ATP5MGL and DMAC2L and NSF and ATP5F1A and ATP5F1B and ATP5F1C and ATP5F1D and ATP5F1E and ATP5PB and ATP5MC3 and ATP5ME and ATP5PF and ATP5PO and ATP5MF) or (ATP5PD and ATP5MG and ATP5MGL and DMAC2L and NSF and ATP5F1A and ATP5F1B and ATP5F1C and ATP5F1D and ATP5F1E and ATP5PB and ATP5MC3 and ATP5ME and ATP5PF and ATP5PO and ATP5MF) or (ATP5PD and ATP5MG and ATP5MGL and DMAC2L and NSF and ATP5F1A and ATP5F1B and ATP5F1C and ATP5F1D and ATP5F1E and ATP5PB and ATP5MC3 and ATP5ME and ATP5PF and ATP5PO and ATP5MF) or (ATP5PD and ATP5MG and ATP5MGL and DMAC2L and NSF and ATP5F1A and ATP5F1B and ATP5F1C and ATP5F1D and ATP5F1E and ATP5PB and ATP5MC3 and ATP5ME and ATP5PF and ATP5PO and ATP5MF) or (ATP5PD and ATP5MG and ATP5MGL and DMAC2L and NSF and ATP5F1A and ATP5F1B and ATP5F1C and ATP5F1D and ATP5F1E and ATP5PB and ATP5MC3 and ATP5ME and ATP5PF and ATP5PO and ATP5MF) or (ATP5PD and ATP5MG and ATP5MGL and DMAC2L and NSF and ATP5F1A and ATP5F1B and ATP5F1C and ATP5F1D and ATP5F1E and ATP5PB and ATP5MC3 and ATP5ME and ATP5PF and ATP5PO and ATP5MF) or (ATP5PD and ATP5MG and ATP5MGL and DMAC2L and NSF and ATP5F1A and ATP5F1B and ATP5F1C and ATP5F1D and ATP5F1E and ATP5PB and ATP5MC3 and ATP5ME and ATP5PF and ATP5PO and ATP5MF) or (ATP5PD and ATP5MG and ATP5MGL and DMAC2L and NSF and ATP5F1A and ATP5F1B and ATP5F1C and ATP5F1D and ATP5F1E and ATP5PB and ATP5MC3 and ATP5ME and ATP5PF and ATP5PO and ATP5MF) or (ATP5PD and ATP5MG and ATP5MGL and DMAC2L and NSF and ATP5F1A and ATP5F1B and ATP5F1C and ATP5F1D and ATP5F1E and ATP5PB and ATP5MC3 and ATP5ME and ATP5PF and ATP5PO and ATP5MF) or (ATP5PD and ATP5MG and ATP5MGL and DMAC2L and NSF and ATP5F1A and ATP5F1B and ATP5F1C and ATP5F1D and ATP5F1E and ATP5PB and ATP5MC3 and ATP5ME and ATP5PF and ATP5PO and ATP5MF) or (ATP5PD and ATP5MG and ATP5MGL and DMAC2L and NSF and ATP5F1A and ATP5F1B and ATP5F1C and ATP5F1D and ATP5F1E and ATP5PB and ATP5MC3 and ATP5ME and ATP5PF and ATP5PO and ATP5MF) or (ATP5PD and ATP5MG and ATP5MGL and DMAC2L and NSF and ATP5F1A and ATP5F1B and ATP5F1C and ATP5F1D and ATP5F1E and ATP5PB and ATP5MC3 and ATP5ME and ATP5PF and ATP5PO and ATP5MF) or (ATP5PD and ATP5MG and ATP5MGL and DMAC2L and NSF and ATP5F1A and ATP5F1B and ATP5F1C and ATP5F1D and ATP5F1E and ATP5PB and ATP5MC3 and ATP5ME and ATP5PF and ATP5PO and ATP5MF) or (ATP5PD and ATP5MG and ATP5MGL and DMAC2L and NSF and ATP5F1A and ATP5F1B and ATP5F1C and ATP5F1D and ATP5F1E and ATP5PB and ATP5MC3 and ATP5ME and ATP5PF and ATP5PO and ATP5MF) or (ATP5PD and ATP5MG and ATP5MGL and DMAC2L and NSF and ATP5F1A and ATP5F1B and ATP5F1C and ATP5F1D and ATP5F1E and ATP5PB and ATP5MC3 and ATP5ME and ATP5PF and ATP5PO and ATP5MF) or (ATP5PD and ATP5MG and ATP5MGL and DMAC2L and NSF and ATP5F1A and ATP5F1B and ATP5F1C and ATP5F1D and ATP5F1E and ATP5PB and ATP5MC3 and ATP5ME and ATP5PF and ATP5PO and ATP5MF) or (ATP5PD and ATP5MG and ATP5MGL and DMAC2L and NSF and ATP5F1A and ATP5F1B and ATP5F1C and ATP5F1D and ATP5F1E and ATP5PB and ATP5MC3 and ATP5ME and ATP5PF and ATP5PO and ATP5MF) or (ATP5PD and ATP5MG and ATP5MGL and DMAC2L and NSF and ATP5F1A and ATP5F1B and ATP5F1C and ATP5F1D and ATP5F1E and ATP5PB and ATP5MC3 and ATP5ME and ATP5PF and ATP5PO and ATP5MF) or (ATP5PD and ATP5MG and ATP5MGL and DMAC2L and NSF and ATP5F1A and ATP5F1B and ATP5F1C and ATP5F1D and ATP5F1E and ATP5PB and ATP5MC3 and ATP5ME and ATP5PF and ATP5PO and ATP5MF) or (ATP5PD and ATP5MG and ATP5MGL and DMAC2L and NSF and ATP5F1A and ATP5F1B and ATP5F1C and ATP5F1D and ATP5F1E and ATP5PB and ATP5MC3 and ATP5ME and ATP5PF and ATP5PO and ATP5MF) or (ATP5PD and ATP5MG and ATP5MGL and DMAC2L and NSF and ATP5F1A and ATP5F1B and ATP5F1C and ATP5F1D and ATP5F1E and ATP5PB and ATP5MC3 and ATP5ME and ATP5PF and ATP5PO and ATP5MF) or (ATP5PD and ATP5MG and ATP5MGL and DMAC2L and NSF and ATP5F1A and ATP5F1B and ATP5F1C and ATP5F1D and ATP5F1E and ATP5PB and ATP5MC3 and ATP5ME and ATP5PF and ATP5PO and ATP5MF) or (ATP5PD and ATP5MG and ATP5MGL and DMAC2L and NSF and ATP5F1A and ATP5F1B and ATP5F1C and ATP5F1D and ATP5F1E and ATP5PB and ATP5MC3 and ATP5ME and ATP5PF and ATP5PO and ATP5MF) or (ATP5PD and ATP5MG and ATP5MGL and DMAC2L and NSF and ATP5F1A and ATP5F1B and ATP5F1C and ATP5F1D and ATP5F1E and ATP5PB and ATP5MC3 and ATP5ME and ATP5PF and ATP5PO and ATP5MF) or (ATP5PD and ATP5MG and ATP5MGL and DMAC2L and NSF and ATP5F1A and ATP5F1B and ATP5F1C and ATP5F1D and ATP5F1E and ATP5PB and ATP5MC3 and ATP5ME and ATP5PF and ATP5PO and ATP5MF) or (ATP5PD and ATP5MG and ATP5MGL and DMAC2L and NSF and ATP5F1A and ATP5F1B and ATP5F1C and ATP5F1D and ATP5F1E and ATP5PB and ATP5MC3 and ATP5ME and ATP5PF and ATP5PO and ATP5MF) or (ATP5PD and ATP5MG and ATP5MGL and DMAC2L and NSF and ATP5F1A and ATP5F1B and ATP5F1C and ATP5F1D and ATP5F1E and ATP5PB and ATP5MC3 and ATP5ME and ATP5PF and ATP5PO and ATP5MF) or (ATP5PD and ATP5MG and ATP5MGL and DMAC2L and NSF and ATP5F1A and ATP5F1B and ATP5F1C and ATP5F1D and ATP5F1E and ATP5PB and ATP5MC3 and ATP5ME and ATP5PF and ATP5PO and ATP5MF) or (ATP5PD and ATP5MG and ATP5MGL and DMAC2L and NSF and ATP5F1A and ATP5F1B and ATP5F1C and ATP5F1D and ATP5F1E and ATP5PB and ATP5MC3 and ATP5ME and ATP5PF and ATP5PO and ATP5MF) or (ATP5PD and ATP5MG and ATP5MGL and DMAC2L and NSF and ATP5F1A and ATP5F1B and ATP5F1C and ATP5F1D and ATP5F1E and ATP5PB and ATP5MC3 and ATP5ME and ATP5PF and ATP5PO and ATP5MF) or (ATP5PD and ATP5MG and ATP5MGL and DMAC2L and NSF and ATP5F1A and ATP5F1B and ATP5F1C and ATP5F1D and ATP5F1E and ATP5PB and ATP5MC3 and ATP5ME and ATP5PF and ATP5PO and ATP5MF) or (ATP5PD and ATP5MG and ATP5MGL and DMAC2L and NSF and ATP5F1A and ATP5F1B and ATP5F1C and ATP5F1D and ATP5F1E and ATP5PB and ATP5MC3 and ATP5ME and ATP5PF and ATP5PO and ATP5MF) or (ATP5PD and ATP5MG and ATP5MGL and DMAC2L and NSF and ATP5F1A and ATP5F1B and ATP5F1C and ATP5F1D and ATP5F1E and ATP5PB and ATP5MC3 and ATP5ME and ATP5PF and ATP5PO and ATP5MF) or (ATP5PD and ATP5MG and ATP5MGL and DMAC2L and NSF and ATP5F1A and ATP5F1B and ATP5F1C and ATP5F1D and ATP5F1E and ATP5PB and ATP5MC3 and ATP5ME and ATP5PF and ATP5PO and ATP5MF) or (ATP5PD and ATP5MG and ATP5MGL and DMAC2L and NSF and ATP5F1A and ATP5F1B and ATP5F1C and ATP5F1D and ATP5F1E and ATP5PB and ATP5MC3 and ATP5ME and ATP5PF and ATP5PO and ATP5MF) or (ATP5PD and ATP5MG and ATP5MGL and DMAC2L and NSF and ATP5F1A and ATP5F1B and ATP5F1C and ATP5F1D and ATP5F1E and ATP5PB and ATP5MC3 and ATP5ME and ATP5PF and ATP5PO and ATP5MF) or (ATP5PD and ATP5MG and ATP5MGL and DMAC2L and NSF and ATP5F1A and ATP5F1B and ATP5F1C and ATP5F1D and ATP5F1E and ATP5PB and ATP5MC3 and ATP5ME and ATP5PF and ATP5PO and ATP5MF) or (ATP5PD and ATP5MG and ATP5MGL and DMAC2L and NSF and ATP5F1A and ATP5F1B and ATP5F1C and ATP5F1D and ATP5F1E and ATP5PB and ATP5MC3 and ATP5ME and ATP5PF and ATP5PO and ATP5MF) or (ATP5PD and ATP5MG and ATP5MGL and DMAC2L and NSF and ATP5F1A and ATP5F1B and ATP5F1C and ATP5F1D and ATP5F1E and ATP5PB and ATP5MC3 and ATP5ME and

Subsystem: Oxidative Phosphorylation